Cardiolipin Biosynthesis CL(20:2(11Z,14Z)/20:2(11Z,14Z)/18:1(9Z)/18:1(9Z)) (SMP0329642)

Organism: Mus musculus
Category: Metabolite Pathway / Metabolic

Summary:
Cardiolipin (CL) is an important component of the inner mitochondrial membrane where it constitutes about 20% of the total lipid composition. It is essential for the optimal function of numerous enzymes that are involved in mitochondrial energy metabolism (Wikipedia). Cardiolipin biosynthesis occurs mainly in the mitochondria, but there also exists an alternative synthesis route for CDP-diacylglycerol that takes place in the endoplasmic reticulum. This second route may supplement this pathway. All membrane-localized enzymes are coloured dark green in the image. First, dihydroxyacetone phosphate (or glycerone phosphate) from glycolysis is used by the cytosolic enzyme glycerol-3-phosphate dehydrogenase [NAD(+)] to synthesize sn-glycerol 3-phosphate. Second, the mitochondrial outer membrane enzyme glycerol-3-phosphate acyltransferase esterifies an acyl-group to the sn-1 position of sn-glycerol 3-phosphate to form 1-acyl-sn-glycerol 3-phosphate (lysophosphatidic acid or LPA). Third, the enzyme 1-acyl-sn-glycerol-3-phosphate acyltransferase converts LPA into phosphatidic acid (PA or 1,2-diacyl-sn-glycerol 3-phosphate) by esterifying an acyl-group to the sn-2 position of the glycerol backbone. PA is then transferred to the inner mitochondrial membrane to continue cardiolipin synthesis. Fourth, magnesium-dependent phosphatidate cytidylyltransferase catalyzes the conversion of PA into CDP-diacylglycerol. Fifth, CDP-diacylglycerol--glycerol-3-phosphate 3-phosphatidyltransferase synthesizes phosphatidylglycerophosphate (PGP). Sixth, phosphatidylglycerophosphatase and protein-tyrosine phosphatase dephosphorylates PGP to form phosphatidylglycerol (PG). Last, cardiolipin synthase catalyzes the synthesis of cardiolipin by transferring a phosphatidyl group from a second CDP-diacylglycerol to PG. It requires a divalent metal cation cofactor.

References:
PMID 3027100, PMID 3755721, PMID 3015943, PMID 1721057, PMID 16682971, PMID 16141072